scoGEM_before_transporter_addition (Sco-GEM): Sulfur metabolism
Organism: Streptomyces coelicolor A3(2)
3 reactions and 4 genes.
The model file names no subsystems; reactions are grouped by the subsystem or pathway that their identifiers have in BiGG, VMH, KEGG or MetaCyc, so a group may be only a fragment of its pathway.

reaction | equation | compartment | EC | gene rule | PMID
1L-myo-inositol 2-Acetamido-2-deoxy-D-glucopyranoside deacetylase | H2O + 1-O-[2-(Acetylamino)-2-deoxy-alpha-D-glucopyranosyl]-D-myo-Inositol ⇌ Acetate + 1-O-(2-Amino-2-deoxy-alpha-D-glucopyranosyl)-1D-myo-inositol | cytoplasm | 3.5.1.103 | SCO5126 or SCO4967 | -
mycothiol synthase | Acetyl-CoA + 1-O-[2-(L-Cysteinamido)-2-deoxy-alpha-D-glucopyranosyl]-1D-myo-inositol ⇌ CoA + mycothiol (reduced) | cytoplasm | 2.3.1.189 | SCO4151 | -
sulfite reductase (NADPH2) | 5 H+ + 3 NADPH + Sulfite → 3 H2O + Hydrogen sulfide + 3 NADP+ | cytoplasm | 1.8.1.2 | SCO6102 | -